Purine metabolism in an organism or community that the file does not name
Subsystem of bin43.fa_assembly.RAST.mdl (vicru93/Community-scale-metabolic-modelling-in-AD), a genome-scale metabolic model of an organism or community that the file does not name. It holds 41 reactions and 29 genes.
The model file names no subsystems; reactions are grouped by the subsystem or pathway that their identifiers have in BiGG, VMH, KEGG or MetaCyc, so a group may be only a fragment of its pathway.

- PPi + H+ + AICAR <-> PRPP + 5-Amino-4-imidazolecarboxyamide in the cytosol. 1-(5'-Phosphoribosyl)-5-amino-4-imidazolecarboxamide:pyrophosphate phosphoribosyltransferase (EC 2.4.2.7), encoded by bin43.fa_assembly.RAST.CDS.952_mRNA and bin43.fa_assembly.RAST.CDS.952. Rhea 31138; KEGG R04378; MetaNetX MNXR95483.
- PRPP + HYXN -> PPi + H+ + IMP in the cytosol. IMP:diphosphate phospho-D-ribosyltransferase (EC 2.4.2.8), encoded by bin43.fa_assembly.RAST.CDS.547 and bin43.fa_assembly.RAST.CDS.547_mRNA. Rhea 17975, 17976; KEGG R01132; MetaNetX MNXR100752.
- H2O + IMP -> Phosphate + Inosine in the cytosol. Inosine 5'-monophosphate phosphohydrolase (EC 3.1.3.5, 3.1.3.99), encoded by (bin43.fa_assembly.RAST.CDS.399 and bin43.fa_assembly.RAST.CDS.399_mRNA) or (bin43.fa_assembly.RAST.CDS.683_mRNA and bin43.fa_assembly.RAST.CDS.683). Rhea 27721, 27719; KEGG R01126; MetaNetX MNXR102030.
- Phosphate + Inosine <-> HYXN + Ribose 1-phosphate in the cytosol. inosine:phosphate alpha-D-ribosyltransferase (EC 2.4.2.15, 2.4.2.1), encoded by bin43.fa_assembly.RAST.CDS.1029 and bin43.fa_assembly.RAST.CDS.1029_mRNA. Rhea 27649; KEGG R01863; MetaNetX MNXR103347.
- Phosphate + Deoxyinosine <-> HYXN + deoxyribose-1-phosphate in the cytosol. Deoxyinosine:orthophosphate ribosyltransferase (EC 2.4.2.4, 2.4.2.1), encoded by bin43.fa_assembly.RAST.CDS.1029 and bin43.fa_assembly.RAST.CDS.1029_mRNA. Rhea 27753; KEGG R02748; MetaNetX MNXR103348, MNXR138730.
- Phosphate + Deoxyadenosine <-> Adenine + deoxyribose-1-phosphate in the cytosol. Deoxyadenosine:orthophosphate ribosyltransferase (EC 2.4.2.1), encoded by bin43.fa_assembly.RAST.CDS.1029 and bin43.fa_assembly.RAST.CDS.1029_mRNA. Rhea 27745; KEGG R02557; MetaNetX MNXR138728, MNXR103344.
- PRPP + Adenine -> PPi + AMP + H+ in the cytosol. AMP:diphosphate phospho-D-ribosyltransferase (EC 2.4.2.7, 2.4.2.8), encoded by bin43.fa_assembly.RAST.CDS.952_mRNA and bin43.fa_assembly.RAST.CDS.952. Rhea 16612; KEGG R00190; MetaNetX MNXR95482.
- Phosphate + Adenosine <-> Adenine + Ribose 1-phosphate in the cytosol. Adenosine:phosphate alpha-D-ribosyltransferase (EC 2.4.2.1), encoded by bin43.fa_assembly.RAST.CDS.1029 and bin43.fa_assembly.RAST.CDS.1029_mRNA. Rhea 27645; KEGG R01561; MetaNetX MNXR103343.
- Phosphate + Guanosine <-> Guanine + Ribose 1-phosphate in the cytosol. guanosine:phosphate alpha-D-ribosyltransferase (EC 2.4.2.15, 2.4.2.1), encoded by bin43.fa_assembly.RAST.CDS.1029 and bin43.fa_assembly.RAST.CDS.1029_mRNA. Rhea 13236; KEGG R02147; MetaNetX MNXR103345.
- PRPP + Guanine -> PPi + H+ + GMP in the cytosol. GMP:diphosphate 5-phospho-alpha-D-ribosyltransferase (EC 2.4.2.22, 2.4.2.7, 2.4.2.8), encoded by bin43.fa_assembly.RAST.CDS.547 and bin43.fa_assembly.RAST.CDS.547_mRNA. Rhea 25427; KEGG R01229; MetaNetX MNXR100409.
- H2O + GMP -> Phosphate + Guanosine in the cytosol. Guanosine 5'-monophosphate phosphohydrolase (EC 3.1.3.5), encoded by (bin43.fa_assembly.RAST.CDS.399 and bin43.fa_assembly.RAST.CDS.399_mRNA) or (bin43.fa_assembly.RAST.CDS.683_mRNA and bin43.fa_assembly.RAST.CDS.683). Rhea 27717, 27715; KEGG R01227; MetaNetX MNXR100381.
- ATP + H+ + GMP <-> ADP + GDP in the cytosol. ATP:GMP phosphotransferase (EC 2.7.4.8), encoded by bin43.fa_assembly.RAST.CDS.308_mRNA and bin43.fa_assembly.RAST.CDS.241_mRNA and bin43.fa_assembly.RAST.CDS.241 and bin43.fa_assembly.RAST.CDS.308. Rhea 20783; KEGG R00332; MetaNetX MNXR100144.
- Phosphate + Deoxyguanosine <-> Guanine + deoxyribose-1-phosphate in the cytosol. Deoxyguanosine:orthophosphate ribosyltransferase (EC 2.4.2.4, 2.4.2.1), encoded by bin43.fa_assembly.RAST.CDS.1029 and bin43.fa_assembly.RAST.CDS.1029_mRNA. Rhea 27741; KEGG R01969; MetaNetX MNXR103346, MNXR138729.
- Phosphate + Xanthosine <-> XAN + Ribose 1-phosphate in the cytosol. Xanthosine:orthophosphate ribosyltransferase (EC 2.4.2.-, 2.4.2.1), encoded by bin43.fa_assembly.RAST.CDS.1029 and bin43.fa_assembly.RAST.CDS.1029_mRNA. Rhea 27641, 27639; KEGG R02297; MetaNetX MNXR103349.
- NH3 + IMP -> H2O + AMP + H+ in the cytosol. AMP aminohydrolase (EC 3.5.4.17, 3.5.4.6), no gene assigned. Rhea 14778, 14780; KEGG R00181; MetaNetX MNXR95824.
- H2O + XTP -> PPi + 2 H+ + XMP in the cytosol. XTP pyrophosphohydrolase (EC 3.6.1.66, 3.6.1.19, 3.6.1.-), encoded by bin43.fa_assembly.RAST.CDS.441. Rhea 28613, 28611; KEGG R02720; MetaNetX MNXR102051, MNXR138659.
- H2O + XMP -> Phosphate + Xanthosine in the cytosol. Xanthosine 5'-phosphate phosphohydrolase (EC 3.1.3.5), encoded by (bin43.fa_assembly.RAST.CDS.399 and bin43.fa_assembly.RAST.CDS.399_mRNA) or (bin43.fa_assembly.RAST.CDS.683_mRNA and bin43.fa_assembly.RAST.CDS.683). Rhea 28531, 28533; KEGG R02719; MetaNetX MNXR138658, MNXR102029.
- H2O + Guanosine 3',5'-bis(diphosphate) -> PPi + GDP in the cytosol. guanosine-3',5'-bis(diphosphate) 3'-diphosphohydrolase (EC 3.1.7.2), encoded by bin43.fa_assembly.RAST.CDS.951. Rhea 14256, 14254; KEGG R00336; MetaNetX MNXR103109.
- H2O + ITP -> PPi + 2 H+ + IMP in the cytosol. Inosine 5'-triphosphate pyrophosphohydrolase (EC 3.6.1.19, 3.6.1.8, 3.6.1.-), encoded by bin43.fa_assembly.RAST.CDS.441. Rhea 29400, 29402; KEGG R00720; MetaNetX MNXR102056.
- ATP + AMP + H+ <-> 2 ADP in the cytosol. ATP:AMP phosphotransferase (EC 2.7.4.3), encoded by bin43.fa_assembly.RAST.CDS.1138 and bin43.fa_assembly.RAST.CDS.1138_mRNA. Rhea 12976; KEGG R00127; MetaNetX MNXR95450.
- H2O + dGMP -> Phosphate + Deoxyguanosine in the cytosol. 2'-Deoxyguanosine 5'-monophosphate phosphohydrolase (EC 3.1.3.5), encoded by (bin43.fa_assembly.RAST.CDS.399 and bin43.fa_assembly.RAST.CDS.399_mRNA) or (bin43.fa_assembly.RAST.CDS.683_mRNA and bin43.fa_assembly.RAST.CDS.683). Rhea 29382; KEGG R01968; MetaNetX MNXR102038.
- GTP + trdrd -> H2O + dGTP + trdox in the cytosol. 2'-Deoxyguanosine 5'-triphosphate:oxydized-thioredoxin 2'-oxidoreductase (EC 1.17.4.2), encoded by bin43.fa_assembly.RAST.CDS.856_mRNA and bin43.fa_assembly.RAST.CDS.856. KEGG R02020; MetaNetX MNXR104073.
- Pyruvate + dGTP <-> Phosphoenolpyruvate + H+ + dGDP in the cytosol. dGTP:pyruvate 2-O-phosphotransferase (EC 2.7.1.40), encoded by bin43.fa_assembly.RAST.CDS.1577 and bin43.fa_assembly.RAST.CDS.1577_mRNA. Rhea 30794; KEGG R01858; MetaNetX MNXR95613.
- Pyruvate + dATP <-> Phosphoenolpyruvate + H+ + dADP in the cytosol. dATP:pyruvate 2-O-phosphotransferase (EC 2.7.1.40), encoded by bin43.fa_assembly.RAST.CDS.1577 and bin43.fa_assembly.RAST.CDS.1577_mRNA. Rhea 30730; KEGG R01138; MetaNetX MNXR97145.
- ATP + H+ + dAMP <-> ADP + dADP in the cytosol. ATP:dAMP phosphotransferase (EC 2.7.4.3, 2.7.4.11), encoded by bin43.fa_assembly.RAST.CDS.1138 and bin43.fa_assembly.RAST.CDS.1138_mRNA. Rhea 23103; KEGG R01547; MetaNetX MNXR96117.
- ATP + H+ + dGMP <-> ADP + dGDP in the cytosol. ATP:(d)GMP phosphotransferase (EC 2.7.4.8, 2.7.4.12), encoded by bin43.fa_assembly.RAST.CDS.308_mRNA and bin43.fa_assembly.RAST.CDS.241_mRNA and bin43.fa_assembly.RAST.CDS.241 and bin43.fa_assembly.RAST.CDS.308. Rhea 12700, 12698; KEGG R02090; MetaNetX MNXR97320.
- H2O + AMP -> Phosphate + Adenosine in the cytosol. Adenosine 5'-monophosphate phosphohydrolase (EC 3.1.3.5), encoded by (bin43.fa_assembly.RAST.CDS.399 and bin43.fa_assembly.RAST.CDS.399_mRNA) or (bin43.fa_assembly.RAST.CDS.683_mRNA and bin43.fa_assembly.RAST.CDS.683). Rhea 29376, 29378; KEGG R00183; MetaNetX MNXR102037.
- H2O + ADPribose -> AMP + 2 H+ + ribose-5-phosphate in the cytosol. ADPribose ribophosphohydrolase (EC 3.6.1.13, 3.6.1.53, 3.6.1.21, 3.6.1.-), encoded by bin43.fa_assembly.RAST.CDS.1455_mRNA and bin43.fa_assembly.RAST.CDS.1455. Rhea 10413, 10415; KEGG R01054; MetaNetX MNXR106807.
- Pyruvate + GTP -> GDP + Phosphoenolpyruvate + H+ in the cytosol. GTP:pyruvate 2-O-phosphotransferase (EC 2.7.1.40), encoded by bin43.fa_assembly.RAST.CDS.1577 and bin43.fa_assembly.RAST.CDS.1577_mRNA. Rhea 30298; KEGG R00430; MetaNetX MNXR100460.
- ATP + GTP -> AMP + 2 H+ + Guanosine 5'-triphosphate,3'-diphosphate in the cytosol. ATP:GTP 3'-diphosphotransferase (EC 2.7.6.5), encoded by bin43.fa_assembly.RAST.CDS.951. Rhea 22091, 22089; KEGG R00429; MetaNetX MNXR100457.
- H2O + GTP -> Phosphate + GDP + H+ in the cytosol. GTP phosphohydrolase (vesicle-releasing) (EC 3.6.5.4, 3.6.5.2, 3.6.1.5, 3.6.5.6, 3.6.1.15, 3.6.5.3, 3.6.5.5, 3.6.5.1), encoded by bin43.fa_assembly.RAST.CDS.1340_mRNA and bin43.fa_assembly.RAST.CDS.1340. Rhea 19672, 19670; KEGG R00335; MetaNetX MNXR102043.
- H2O + dAMP -> Phosphate + Deoxyadenosine in the cytosol. 2'-Deoxyadenosine 5'-monophosphate phosphohydrolase (EC 3.1.3.5), encoded by (bin43.fa_assembly.RAST.CDS.399 and bin43.fa_assembly.RAST.CDS.399_mRNA) or (bin43.fa_assembly.RAST.CDS.683_mRNA and bin43.fa_assembly.RAST.CDS.683). Rhea 29374; KEGG R02088; MetaNetX MNXR102036.
- GDP + trdrd -> H2O + dGDP + trdox in the cytosol. 2'-Deoxyguanosine 5'-diphosphate:oxidized-thioredoxin 2'-oxidoreductase (EC 1.17.4.1), encoded by bin43.fa_assembly.RAST.CDS.887. Rhea 28032, 28033; KEGG R02019; MetaNetX MNXR104062.
- ATP + CO2 + NH3 <-> ADP + 2 H+ + Carbamoylphosphate in the cytosol. ATP:carbamate phosphotransferase (EC 2.7.2.2), encoded by bin43.fa_assembly.RAST.CDS.1561_mRNA and bin43.fa_assembly.RAST.CDS.1561. KEGG R00150; MetaNetX MNXR96482.
- H2O + dITP -> PPi + 2 H+ + dIMP in the cytosol. 2'-Deoxyinosine-5'-triphosphate pyrophosphohydrolase (EC 3.6.1.19, 3.6.1.-), encoded by bin43.fa_assembly.RAST.CDS.441. Rhea 28345, 28343; KEGG R03531; MetaNetX MNXR102050.
- ATP + trdrd -> H2O + dATP + trdox in the cytosol. 2'-Deoxyadenosine 5'-triphosphate:oxydized-thioredoxin 2'-oxidoreductase (EC 1.17.4.2), encoded by bin43.fa_assembly.RAST.CDS.856_mRNA and bin43.fa_assembly.RAST.CDS.856. KEGG R02014; MetaNetX MNXR104070.
- 5-Hydroxy-2-oxo-4-ureido-2,5-dihydro-1H-imidazole-5-carboxylate -> CO2 + (R)-Allantoin in the cytosol. rxn04457, no gene assigned. KEGG R06605; MetaNetX MNXR110387.
- ATP + H2O -> ADP + Phosphate + H+ in the cytosol. ATP hydrolysis (EC 3.6.4.7, 3.6.3.14, 3.6.3.9, 3.6.3.2, 3.6.3.7, 3.6.3.28, 3.6.3.39, 3.6.3.44, 3.6.3.6, 3.6.3.31, 3.6.3.55, 3.6.3.29, 3.6.1.8, 3.6.3.32, 3.6.3.21, 3.6.3.35, 3.6.3.46, 3.6.3.43, 3.6.3.54, 3.6.4.11, 3.6.3.17, 3.6.3.16, 3.6.3.26, 3.6.3.1, 3.6.3.40, 3.6.3.10, 3.6.3.42, 3.6.3.47, 3.6.1.5, 3.6.3.22, 3.6.3.33, 3.6.3.11, 3.6.3.8, 3.6.3.49, 3.6.4.6, 3.6.4.8, 3.6.3.24, 3.6.3.18, 3.6.3.48, 3.6.4.9, 3.6.1.3, 3.6.4.10, 3.6.4.4, 3.6.3.50, 3.6.3.36, 3.6.4.5, 3.6.3.5, 3.6.4.13, 3.6.3.4, 3.6.3.20, 3.6.3.25, 3.6.3.30, 3.6.3.52, 3.6.4.12, 3.6.3.37, 3.6.3.38, 3.6.3.53, 3.6.3.34, 3.6.4.1, 3.6.3.27, 3.6.3.19, 3.6.3.23, 3.6.4.3, 3.6.1.15, 3.6.3.51, 3.6.3.12, 3.6.3.15, 3.6.3.3, 3.6.4.2, 3.6.3.41), no gene assigned. Rhea 14676, 35030; KEGG R00086, R10531; MetaNetX MNXR104655, MNXR113862.
- ATP + GDP -> ADP + GTP in the cytosol. ATP:GDP phosphotransferase (EC 2.7.4.6), no gene assigned. Rhea 27687, 27689; KEGG R00330; MetaNetX MNXR96119.
- ATP + Formate + AICAR -> ADP + Phosphate + FAICAR in the cytosol. 5-formaminoimidazole-4-carboxamide-1-beta-D-ribofuranosyl 5'-monophosphate synthetase (EC 6.3.4.23, 6.3.4.-), no gene assigned. Rhea 24839; KEGG R06975; MetaNetX MNXR95640.
- FAICAR -> H2O + IMP in the cytosol. IMP 1,2-hydrolase (decyclizing) (EC 3.5.4.10, 2.1.2.3), no gene assigned. Rhea 18448; KEGG R01127; MetaNetX MNXR100783.

Genes: bin43.fa_assembly.RAST.CDS.547, bin43.fa_assembly.RAST.CDS.547_mRNA, bin43.fa_assembly.RAST.CDS.1029, bin43.fa_assembly.RAST.CDS.1029_mRNA, bin43.fa_assembly.RAST.CDS.952_mRNA, bin43.fa_assembly.RAST.CDS.952, bin43.fa_assembly.RAST.CDS.441, bin43.fa_assembly.RAST.CDS.951, bin43.fa_assembly.RAST.CDS.1138, bin43.fa_assembly.RAST.CDS.1138_mRNA, bin43.fa_assembly.RAST.CDS.399, bin43.fa_assembly.RAST.CDS.399_mRNA, bin43.fa_assembly.RAST.CDS.683_mRNA, bin43.fa_assembly.RAST.CDS.683, bin43.fa_assembly.RAST.CDS.1577, bin43.fa_assembly.RAST.CDS.1577_mRNA, bin43.fa_assembly.RAST.CDS.856_mRNA, bin43.fa_assembly.RAST.CDS.856, bin43.fa_assembly.RAST.CDS.308_mRNA, bin43.fa_assembly.RAST.CDS.241_mRNA, bin43.fa_assembly.RAST.CDS.241, bin43.fa_assembly.RAST.CDS.308, bin43.fa_assembly.RAST.CDS.1455_mRNA, bin43.fa_assembly.RAST.CDS.1455, bin43.fa_assembly.RAST.CDS.1340_mRNA, bin43.fa_assembly.RAST.CDS.1340, bin43.fa_assembly.RAST.CDS.887, bin43.fa_assembly.RAST.CDS.1561_mRNA, bin43.fa_assembly.RAST.CDS.1561